A KEGG organism pathway
Organism: Sphingopyxis terrae subsp. terrae (Prokaryotes > Bacteria > Alphaproteobacteria > Sphingopyxis)
Projected from a reference pathway through KEGG orthologs, so not all of it need apply to this organism.

## Reaction sequence 1
1) Pyruvate => (S)-2-Acetolactate. (S)-2-Acetolactate + CO2 <=> 2 Pyruvate (R00226, EC 2.2.1.6). Catalysed by acetolactate synthase I/II/III large subunit: AOA14_11335, AOA14_11870, AOA14_17305; acetolactate synthase I/III small subunit: AOA14_17310.
2) (S)-2-Acetolactate <=> 3-Hydroxy-3-methyl-2-oxobutanoic acid (R05071, EC 1.1.1.86). Catalysed by ketol-acid reductoisomerase: AOA14_17315.
3) 3-Hydroxy-3-methyl-2-oxobutanoic acid => (R)-2,3-Dihydroxy-3-methylbutanoate. (R)-2,3-Dihydroxy-3-methylbutanoate + NADP+ <=> 3-Hydroxy-3-methyl-2-oxobutanoic acid + NADPH + H+ (R04440, EC 1.1.1.86). Catalysed by ketol-acid reductoisomerase: AOA14_17315.
* Alternative to steps 2-3: (S)-2-Acetolactate => (R)-2,3-Dihydroxy-3-methylbutanoate. (R)-2,3-Dihydroxy-3-methylbutanoate + NADP+ <=> (S)-2-Acetolactate + NADPH + H+ (R04439, EC 1.1.1.86). Catalysed by ketol-acid reductoisomerase: AOA14_17315.
4) (R)-2,3-Dihydroxy-3-methylbutanoate => 3-Methyl-2-oxobutanoic acid. (R)-2,3-Dihydroxy-3-methylbutanoate <=> 3-Methyl-2-oxobutanoic acid + H2O (R04441, EC 4.2.1.9). Catalysed by dihydroxy-acid dehydratase: AOA14_16760.
5) 3-Methyl-2-oxobutanoic acid <=> L-Valine. L-Valine + 2-Oxoglutarate <=> 3-Methyl-2-oxobutanoic acid + L-Glutamate (R01214, EC 2.6.1.42). Catalysed by branched-chain amino acid aminotransferase: AOA14_04660, AOA14_14780.
6) New starting compound: 2-Oxobutanoate => (S)-2-Aceto-2-hydroxybutanoate. Pyruvate + 2-Oxobutanoate <=> (S)-2-Aceto-2-hydroxybutanoate + CO2 (R08648, EC 2.2.1.6). Catalysed by acetolactate synthase I/II/III large subunit: AOA14_11335, AOA14_11870, AOA14_17305; acetolactate synthase I/III small subunit: AOA14_17310.
7) (S)-2-Aceto-2-hydroxybutanoate <=> (R)-3-Hydroxy-3-methyl-2-oxopentanoate (R05069, EC 1.1.1.86). Catalysed by ketol-acid reductoisomerase: AOA14_17315.
8) (R)-3-Hydroxy-3-methyl-2-oxopentanoate => (R)-2,3-Dihydroxy-3-methylpentanoate. (R)-2,3-Dihydroxy-3-methylpentanoate + NADP+ <=> (R)-3-Hydroxy-3-methyl-2-oxopentanoate + NADPH + H+ (R05068, EC 1.1.1.86). Catalysed by ketol-acid reductoisomerase: AOA14_17315.
9) (R)-2,3-Dihydroxy-3-methylpentanoate => (S)-3-Methyl-2-oxopentanoic acid. (R)-2,3-Dihydroxy-3-methylpentanoate <=> (S)-3-Methyl-2-oxopentanoic acid + H2O (R05070, EC 4.2.1.9). Catalysed by dihydroxy-acid dehydratase: AOA14_16760.
10) (S)-3-Methyl-2-oxopentanoic acid <=> L-Isoleucine. L-Isoleucine + 2-Oxoglutarate <=> (S)-3-Methyl-2-oxopentanoic acid + L-Glutamate (R02199, EC 2.6.1.42). Catalysed by branched-chain amino acid aminotransferase: AOA14_04660, AOA14_14780.

## Reaction sequence 2
1) L-Aspartate => 4-Phospho-L-aspartate. ATP + L-Aspartate <=> ADP + 4-Phospho-L-aspartate (R00480, EC 2.7.2.4). Catalysed by aspartate kinase: AOA14_04140, AOA14_07665.
2) 4-Phospho-L-aspartate => L-Aspartate 4-semialdehyde. L-Aspartate 4-semialdehyde + Orthophosphate + NADP+ <=> 4-Phospho-L-aspartate + NADPH + H+ (R02291, EC 1.2.1.11). Catalysed by aspartate-semialdehyde dehydrogenase: AOA14_08325.
3) L-Aspartate 4-semialdehyde => (2S,4S)-4-Hydroxy-2,3,4,5-tetrahydrodipicolinate. L-Aspartate 4-semialdehyde + Pyruvate <=> (2S,4S)-4-Hydroxy-2,3,4,5-tetrahydrodipicolinate + H2O (R10147, EC 4.3.3.7). Catalysed by 4-hydroxy-tetrahydrodipicolinate synthase: AOA14_18090.
4) (2S,4S)-4-Hydroxy-2,3,4,5-tetrahydrodipicolinate => 2,3,4,5-Tetrahydrodipicolinate. 2,3,4,5-Tetrahydrodipicolinate + NAD+ + H2O <=> (2S,4S)-4-Hydroxy-2,3,4,5-tetrahydrodipicolinate + NADH + H+ (R04198, EC 1.17.1.8). Catalysed by 4-hydroxy-tetrahydrodipicolinate reductase: AOA14_06180. Alternatively: 2,3,4,5-Tetrahydrodipicolinate + NADP+ + H2O <=> (2S,4S)-4-Hydroxy-2,3,4,5-tetrahydrodipicolinate + NADPH + H+ (R04199, EC 1.17.1.8). Catalysed by 4-hydroxy-tetrahydrodipicolinate reductase: AOA14_06180.
5) 2,3,4,5-Tetrahydrodipicolinate => N-Succinyl-2-L-amino-6-oxoheptanedioate. Succinyl-CoA + 2,3,4,5-Tetrahydrodipicolinate + H2O <=> CoA + N-Succinyl-2-L-amino-6-oxoheptanedioate (R04365, EC 2.3.1.117). Catalysed by 2,3,4,5-tetrahydropyridine-2,6-dicarboxylate N-succinyltransferase: AOA14_07955.
6) N-Succinyl-2-L-amino-6-oxoheptanedioate => N-Succinyl-LL-2,6-diaminoheptanedioate. N-Succinyl-LL-2,6-diaminoheptanedioate + 2-Oxoglutarate <=> N-Succinyl-2-L-amino-6-oxoheptanedioate + L-Glutamate (R04475, EC 2.6.1.17). Catalysed by acetylornithine/N-succinyldiaminopimelate aminotransferase: AOA14_17115.
7) N-Succinyl-LL-2,6-diaminoheptanedioate => LL-2,6-Diaminoheptanedioate. N-Succinyl-LL-2,6-diaminoheptanedioate + H2O <=> Succinate + LL-2,6-Diaminoheptanedioate (R02734, EC 3.5.1.18). Catalysed by succinyl-diaminopimelate desuccinylase: AOA14_09270.
8) LL-2,6-Diaminoheptanedioate <=> meso-2,6-Diaminoheptanedioate (R02735, EC 5.1.1.7). Catalysed by diaminopimelate epimerase: AOA14_05540.
9) meso-2,6-Diaminoheptanedioate => L-Lysine. meso-2,6-Diaminoheptanedioate <=> L-Lysine + CO2 (R00451, EC 4.1.1.20). Catalysed by diaminopimelate decarboxylase: AOA14_03435, AOA14_11955.

## Reaction sequence 3
1) 5-Phospho-alpha-D-ribose 1-diphosphate => 1-(5-Phospho-D-ribosyl)-ATP. 1-(5-Phospho-D-ribosyl)-ATP + Diphosphate <=> ATP + 5-Phospho-alpha-D-ribose 1-diphosphate (R01071, EC 2.4.2.17). Catalysed by ATP phosphoribosyltransferase: hisG (AOA14_00265); ATP phosphoribosyltransferase regulatory subunit: AOA14_11635.
2) 1-(5-Phospho-D-ribosyl)-ATP => Phosphoribosyl-AMP. 1-(5-Phospho-D-ribosyl)-ATP + H2O <=> Phosphoribosyl-AMP + Diphosphate (R04035, EC 3.6.1.31). Catalysed by phosphoribosyl-ATP pyrophosphohydrolase: AOA14_10370.
3) Phosphoribosyl-AMP => 5-(5-Phospho-D-ribosylaminoformimino)-1-(5-phosphoribosyl)-imidazole-4-carboxamide. Phosphoribosyl-AMP + H2O <=> 5-(5-Phospho-D-ribosylaminoformimino)-1-(5-phosphoribosyl)-imidazole-4-carboxamide (R04037, EC 3.5.4.19). Catalysed by phosphoribosyl-AMP cyclohydrolase: AOA14_14915.
4) 5-(5-Phospho-D-ribosylaminoformimino)-1-(5-phosphoribosyl)-imidazole-4-carboxamide <=> N-(5'-Phospho-D-1'-ribulosylformimino)-5-amino-1-(5''-phospho-D-ribosyl)-4-imidazolecarboxamide (R04640, EC 5.3.1.16). Catalysed by phosphoribosylformimino-5-aminoimidazole carboxamide ribotide isomerase: AOA14_09090.
5) N-(5'-Phospho-D-1'-ribulosylformimino)-5-amino-1-(5''-phospho-D-ribosyl)-4-imidazolecarboxamide => D-erythro-1-(Imidazol-4-yl)glycerol 3-phosphate. N-(5'-Phospho-D-1'-ribulosylformimino)-5-amino-1-(5''-phospho-D-ribosyl)-4-imidazolecarboxamide + L-Glutamine <=> D-erythro-1-(Imidazol-4-yl)glycerol 3-phosphate + 1-(5'-Phosphoribosyl)-5-amino-4-imidazolecarboxamide + L-Glutamate (R04558, EC 4.3.2.10). Catalysed by imidazole glycerol-phosphate synthase subunit HisF: AOA14_09095; imidazole glycerol-phosphate synthase subunit HisH: AOA14_09085.
6) D-erythro-1-(Imidazol-4-yl)glycerol 3-phosphate => 3-(Imidazol-4-yl)-2-oxopropyl phosphate. D-erythro-1-(Imidazol-4-yl)glycerol 3-phosphate <=> 3-(Imidazol-4-yl)-2-oxopropyl phosphate + H2O (R03457, EC 4.2.1.19). Catalysed by imidazoleglycerol-phosphate dehydratase: AOA14_09080.
7) 3-(Imidazol-4-yl)-2-oxopropyl phosphate => L-Histidinol phosphate. L-Histidinol phosphate + 2-Oxoglutarate <=> 3-(Imidazol-4-yl)-2-oxopropyl phosphate + L-Glutamate (R03243, EC 2.6.1.9). Catalysed by histidinol-phosphate aminotransferase: AOA14_07555.
8) L-Histidinol phosphate => L-Histidinol. L-Histidinol phosphate + H2O <=> L-Histidinol + Orthophosphate (R03013, EC 3.1.3.15). Catalysed by histidinol-phosphatase: AOA14_07720.
9) L-Histidinol => L-Histidinal. L-Histidinol + NAD+ <=> L-Histidinal + NADH + H+ (R03012, EC 1.1.1.23). Catalysed by histidinol dehydrogenase: AOA14_00260.
10) L-Histidinal => L-Histidine. L-Histidinal + H2O + NAD+ <=> L-Histidine + NADH + H+ (R01163, EC 1.1.1.23). Catalysed by histidinol dehydrogenase: AOA14_00260.

## Reaction sequence 4
1) Phosphoenolpyruvate + D-Erythrose 4-phosphate => 2-Dehydro-3-deoxy-D-arabino-heptonate 7-phosphate. Phosphoenolpyruvate + D-Erythrose 4-phosphate + H2O <=> 2-Dehydro-3-deoxy-D-arabino-heptonate 7-phosphate + Orthophosphate (R01826, EC 2.5.1.54). Catalysed by 3-deoxy-7-phosphoheptulonate synthase: AOA14_02920.
2) 2-Dehydro-3-deoxy-D-arabino-heptonate 7-phosphate => 3-Dehydroquinate. 2-Dehydro-3-deoxy-D-arabino-heptonate 7-phosphate <=> 3-Dehydroquinate + Orthophosphate (R03083, EC 4.2.3.4). Catalysed by 3-dehydroquinate synthase: AOA14_11450.
3) 3-Dehydroquinate => 3-Dehydroshikimate. 3-Dehydroquinate <=> 3-Dehydroshikimate + H2O (R03084, EC 4.2.1.10). Catalysed by 3-dehydroquinate dehydratase II: AOA14_17680.
4) 3-Dehydroshikimate => Shikimate. Shikimate + NADP+ <=> 3-Dehydroshikimate + NADPH + H+ (R02413, EC 1.1.1.25). Catalysed by shikimate dehydrogenase: AOA14_08015.
5) Shikimate => Shikimate 3-phosphate. ATP + Shikimate <=> ADP + Shikimate 3-phosphate (R02412, EC 2.7.1.71). Catalysed by shikimate kinase: AOA14_11455.
6) Shikimate 3-phosphate => 5-O-(1-Carboxyvinyl)-3-phosphoshikimate. Phosphoenolpyruvate + Shikimate 3-phosphate <=> Orthophosphate + 5-O-(1-Carboxyvinyl)-3-phosphoshikimate (R03460, EC 2.5.1.19). Catalysed by 3-phosphoshikimate 1-carboxyvinyltransferase: AOA14_15890.
7) 5-O-(1-Carboxyvinyl)-3-phosphoshikimate => Chorismate. 5-O-(1-Carboxyvinyl)-3-phosphoshikimate <=> Chorismate + Orthophosphate (R01714, EC 4.2.3.5). Catalysed by chorismate synthase: AOA14_12345.

## Reaction sequence 5
1) Chorismate => Anthranilate. Chorismate + Ammonia <=> Anthranilate + Pyruvate + H2O (R00985, EC 4.1.3.27). Catalysed by anthranilate synthase component I: AOA14_16930; anthranilate synthase component II: AOA14_16940. Alternatively: Chorismate + L-Glutamine <=> Anthranilate + Pyruvate + L-Glutamate (R00986, EC 4.1.3.27). Catalysed by anthranilate synthase component I: AOA14_16930; anthranilate synthase component II: AOA14_16940.
2) Anthranilate => N-(5-Phospho-D-ribosyl)anthranilate. N-(5-Phospho-D-ribosyl)anthranilate + Diphosphate <=> Anthranilate + 5-Phospho-alpha-D-ribose 1-diphosphate (R01073, EC 2.4.2.18). Catalysed by anthranilate phosphoribosyltransferase: AOA14_16945.
3) N-(5-Phospho-D-ribosyl)anthranilate <=> 1-(2-Carboxyphenylamino)-1-deoxy-D-ribulose 5-phosphate (R03509, EC 5.3.1.24). Catalysed by phosphoribosylanthranilate isomerase: AOA14_15795.
4) 1-(2-Carboxyphenylamino)-1-deoxy-D-ribulose 5-phosphate => Indoleglycerol phosphate. 1-(2-Carboxyphenylamino)-1-deoxy-D-ribulose 5-phosphate <=> Indoleglycerol phosphate + CO2 + H2O (R03508, EC 4.1.1.48). Catalysed by indole-3-glycerol phosphate synthase: AOA14_16950.
5) Indoleglycerol phosphate => L-Tryptophan. L-Serine + Indoleglycerol phosphate <=> L-Tryptophan + D-Glyceraldehyde 3-phosphate + H2O (R02722, EC 4.2.1.20). Catalysed by tryptophan synthase alpha chain: trpA (AOA14_15805); tryptophan synthase beta chain: AOA14_15800.

## Reaction sequence 6
1) Glycerone phosphate <=> D-Glyceraldehyde 3-phosphate. D-Glyceraldehyde 3-phosphate <=> Glycerone phosphate (R01015, EC 5.3.1.1). Catalysed by triosephosphate isomerase (TIM): AOA14_16920.
2) D-Glyceraldehyde 3-phosphate <=> 3-Phospho-D-glyceroyl phosphate. D-Glyceraldehyde 3-phosphate + Orthophosphate + NAD+ <=> 3-Phospho-D-glyceroyl phosphate + NADH + H+ (R01061, EC 1.2.1.12). Catalysed by glyceraldehyde 3-phosphate dehydrogenase (phosphorylating): gapA (AOA14_15220).
3) 3-Phospho-D-glyceroyl phosphate <=> 3-Phospho-D-glycerate. ATP + 3-Phospho-D-glycerate <=> ADP + 3-Phospho-D-glyceroyl phosphate (R01512, EC 2.7.2.3). Catalysed by phosphoglycerate kinase: pgk (AOA14_15225).
4) 3-Phospho-D-glycerate <=> 2-Phospho-D-glycerate. 2-Phospho-D-glycerate <=> 3-Phospho-D-glycerate (R01518, EC 5.4.2.11). Catalysed by 2,3-bisphosphoglycerate-dependent phosphoglycerate mutase: gpmA (AOA14_07960); 2,3-bisphosphoglycerate-dependent phosphoglycerate mutase: AOA14_03635.
5) 2-Phospho-D-glycerate <=> Phosphoenolpyruvate. 2-Phospho-D-glycerate <=> Phosphoenolpyruvate + H2O (R00658, EC 4.2.1.11). Catalysed by enolase 1/2/3: AOA14_11060, eno (AOA14_13220).
6) Phosphoenolpyruvate => Pyruvate. ATP + Pyruvate <=> ADP + Phosphoenolpyruvate (R00200, EC 2.7.1.40). Catalysed by pyruvate kinase: AOA14_13025.

## Reaction sequence 7
1) L-Aspartate => 4-Phospho-L-aspartate. Reaction R00480 (AOA14_04140, AOA14_07665), as in step 1 of reaction sequence 2.
2) 4-Phospho-L-aspartate => L-Aspartate 4-semialdehyde. Reaction R02291 (AOA14_08325), as in step 2 of reaction sequence 2.
3) L-Aspartate 4-semialdehyde => L-Homoserine. L-Homoserine + NAD+ <=> L-Aspartate 4-semialdehyde + NADH + H+ (R01773, EC 1.1.1.3). Catalysed by homoserine dehydrogenase: AOA14_08135. Alternatively: L-Homoserine + NADP+ <=> L-Aspartate 4-semialdehyde + NADPH + H+ (R01775, EC 1.1.1.3). Catalysed by homoserine dehydrogenase: AOA14_08135.
4) L-Homoserine => O-Phospho-L-homoserine. ATP + L-Homoserine <=> ADP + O-Phospho-L-homoserine (R01771, EC 2.7.1.39). Catalysed by homoserine kinase type II: AOA14_17795.
5) O-Phospho-L-homoserine => L-Threonine. O-Phospho-L-homoserine + H2O <=> L-Threonine + Orthophosphate (R01466, EC 4.2.3.1). Catalysed by threonine synthase: AOA14_18205.

## Reaction sequence 8
1) L-Glutamate => N-Acetyl-L-glutamate. Acetyl-CoA + L-Glutamate <=> CoA + N-Acetyl-L-glutamate (R00259, EC 2.3.1.1). Catalysed by glutamate N-acetyltransferase / amino-acid N-acetyltransferase: AOA14_02630.
2) N-Acetyl-L-glutamate => N-Acetyl-L-glutamate 5-phosphate. ATP + N-Acetyl-L-glutamate <=> ADP + N-Acetyl-L-glutamate 5-phosphate (R02649, EC 2.7.2.8). Catalysed by acetylglutamate kinase: AOA14_09980.
3) N-Acetyl-L-glutamate 5-phosphate => N-Acetyl-L-glutamate 5-semialdehyde. N-Acetyl-L-glutamate 5-semialdehyde + Orthophosphate + NADP+ <=> N-Acetyl-L-glutamate 5-phosphate + NADPH + H+ (R03443, EC 1.2.1.38). Catalysed by N-acetyl-gamma-glutamyl-phosphate reductase: AOA14_12575.
4) N-Acetyl-L-glutamate 5-semialdehyde => N-Acetylornithine. N-Acetylornithine + 2-Oxoglutarate <=> N-Acetyl-L-glutamate 5-semialdehyde + L-Glutamate (R02283, EC 2.6.1.11). Catalysed by acetylornithine/N-succinyldiaminopimelate aminotransferase: AOA14_17115.
5) N-Acetylornithine => L-Ornithine. N-Acetylornithine + L-Glutamate <=> L-Ornithine + N-Acetyl-L-glutamate (R02282, EC 2.3.1.35). Catalysed by glutamate N-acetyltransferase / amino-acid N-acetyltransferase: AOA14_02630.

## Reaction sequence 9
1) D-Fructose 6-phosphate + D-Glyceraldehyde 3-phosphate <=> D-Erythrose 4-phosphate + D-Xylulose 5-phosphate (R01067, EC 2.2.1.1). Catalysed by transketolase: AOA14_15215.
2) D-Erythrose 4-phosphate + D-Fructose 6-phosphate <=> Sedoheptulose 7-phosphate + D-Glyceraldehyde 3-phosphate. Sedoheptulose 7-phosphate + D-Glyceraldehyde 3-phosphate <=> D-Erythrose 4-phosphate + D-Fructose 6-phosphate (R08575, EC 2.2.1.2). Catalysed by transaldolase: AOA14_11425.
3) Sedoheptulose 7-phosphate + D-Glyceraldehyde 3-phosphate <=> D-Ribose 5-phosphate + D-Xylulose 5-phosphate (R01641, EC 2.2.1.1). Catalysed by transketolase: AOA14_15215.
4) D-Xylulose 5-phosphate <=> D-Ribulose 5-phosphate. D-Ribulose 5-phosphate <=> D-Xylulose 5-phosphate (R01529, EC 5.1.3.1). Catalysed by ribulose-phosphate 3-epimerase: AOA14_08985.
5) D-Ribulose 5-phosphate <=> D-Ribose 5-phosphate. D-Ribose 5-phosphate <=> D-Ribulose 5-phosphate (R01056, EC 5.3.1.6). Catalysed by ribose 5-phosphate isomerase B: AOA14_14155.

## Reaction sequence 10
1) 3-Phospho-D-glycerate <=> 3-Phosphonooxypyruvate. 3-Phospho-D-glycerate + NAD+ <=> 3-Phosphonooxypyruvate + NADH + H+ (R01513, EC 1.1.1.95). Catalysed by D-3-phosphoglycerate dehydrogenase / 2-oxoglutarate reductase: AOA14_11640.
2) 3-Phosphonooxypyruvate <=> O-Phospho-L-serine. O-Phospho-L-serine + 2-Oxoglutarate <=> 3-Phosphonooxypyruvate + L-Glutamate (R04173, EC 2.6.1.52). Catalysed by phosphoserine aminotransferase: AOA14_11645.
3) O-Phospho-L-serine => L-Serine. O-Phospho-L-serine + H2O <=> L-Serine + Orthophosphate (R00582, EC 3.1.3.3). Catalysed by phosphoserine phosphatase: AOA14_17295.

## Reaction sequence 11
1) Oxaloacetate + Acetyl-CoA => Citrate. Citrate + CoA <=> Acetyl-CoA + H2O + Oxaloacetate (R00351, EC 2.3.3.1). Catalysed by citrate synthase: gltA (AOA14_13890).
2) Citrate => Isocitrate. Citrate <=> cis-Aconitate + H2O (R01325, EC 4.2.1.3). Catalysed by aconitate hydratase A / 2-methylisocitrate dehydratase: AOA14_05800. Then: Isocitrate <=> cis-Aconitate + H2O (R01900, EC 4.2.1.3). Catalysed by aconitate hydratase A / 2-methylisocitrate dehydratase: AOA14_05800. Alternatively: Citrate <=> Isocitrate (R01324, EC 4.2.1.3). Catalysed by aconitate hydratase A / 2-methylisocitrate dehydratase: AOA14_05800.
3) Isocitrate => 2-Oxoglutarate. Isocitrate + NADP+ <=> Oxalosuccinate + NADPH + H+ (R01899, EC 1.1.1.42). Catalysed by isocitrate dehydrogenase: AOA14_02155. Then: Oxalosuccinate <=> 2-Oxoglutarate + CO2 (R00268, EC 1.1.1.42). Catalysed by isocitrate dehydrogenase: AOA14_02155. Alternatively: Isocitrate + NADP+ <=> 2-Oxoglutarate + CO2 + NADPH + H+ (R00267, EC 1.1.1.42). Catalysed by isocitrate dehydrogenase: AOA14_02155.

## Reaction sequence 12
1) L-Glutamate => L-Glutamyl 5-phosphate. ATP + L-Glutamate <=> ADP + L-Glutamyl 5-phosphate (R00239, EC 2.7.2.11). Catalysed by glutamate 5-kinase: AOA14_05165.
2) L-Glutamyl 5-phosphate => L-Glutamate 5-semialdehyde. L-Glutamate 5-semialdehyde + Orthophosphate + NADP+ <=> L-Glutamyl 5-phosphate + NADPH + H+ (R03313, EC 1.2.1.41). Catalysed by glutamate-5-semialdehyde dehydrogenase: proA (AOA14_02490).
3) L-Glutamate 5-semialdehyde => (S)-1-Pyrroline-5-carboxylate. L-Glutamate 5-semialdehyde <=> (S)-1-Pyrroline-5-carboxylate + H2O (R03314). Non-enzymatic.
4) (S)-1-Pyrroline-5-carboxylate => L-Proline. L-Proline + NADP+ <=> (S)-1-Pyrroline-5-carboxylate + NADPH + H+ (R01251, EC 1.5.1.2). Catalysed by pyrroline-5-carboxylate reductase: AOA14_04670.

## Reaction sequence 13
1) Carbamoyl phosphate + L-Ornithine => L-Citrulline. Carbamoyl phosphate + L-Ornithine <=> Orthophosphate + L-Citrulline (R01398, EC 2.1.3.3). Catalysed by ornithine carbamoyltransferase: AOA14_17110.
2) L-Citrulline + L-Aspartate => N-(L-Arginino)succinate. ATP + L-Citrulline + L-Aspartate <=> AMP + Diphosphate + N-(L-Arginino)succinate (R01954, EC 6.3.4.5). Catalysed by argininosuccinate synthase: AOA14_12255.
3) N-(L-Arginino)succinate => L-Arginine + Fumarate. N-(L-Arginino)succinate <=> Fumarate + L-Arginine (R01086, EC 4.3.2.1). Catalysed by argininosuccinate lyase: AOA14_03445.

## Reaction sequence 14
1) L-Serine => O-Acetyl-L-serine. L-Serine + Acetyl-CoA <=> O-Acetyl-L-serine + CoA (R00586, EC 2.3.1.30). Catalysed by serine O-acetyltransferase: AOA14_13245.
2) O-Acetyl-L-serine + Hydrogen sulfide => L-Cysteine. O-Acetyl-L-serine + Hydrogen sulfide <=> L-Cysteine + Acetate (R00897, EC 2.5.1.47). Catalysed by cysteine synthase: AOA14_01990, AOA14_15025.

## Reaction sequence 15 (genes listed for only part of it)
1) L-Aspartate => 4-Phospho-L-aspartate. Reaction R00480 (AOA14_04140, AOA14_07665), as in step 1 of reaction sequence 2.
2) 4-Phospho-L-aspartate => L-Aspartate 4-semialdehyde. Reaction R02291 (AOA14_08325), as in step 2 of reaction sequence 2.
3) L-Aspartate 4-semialdehyde => L-Homoserine. Reaction R01773 (AOA14_08135), as in step 3 of reaction sequence 7. Alternatively: Reaction R01775 (AOA14_08135), as in step 3 of reaction sequence 7.
4) L-Homoserine => O-Succinyl-L-homoserine. Succinyl-CoA + L-Homoserine <=> CoA + O-Succinyl-L-homoserine (R01777, EC 2.3.1.46). Catalysed by homoserine O-acetyltransferase/O-succinyltransferase: metX (AOA14_07560), AOA14_16935.
5) O-Succinyl-L-homoserine => L-Cystathionine. Reaction R03260. No gene is listed for this step.
6) From the product of step 3: L-Homoserine => O-Phospho-L-homoserine. Reaction R01771 (AOA14_17795), as in step 4 of reaction sequence 7.
7) O-Phospho-L-homoserine => L-Cystathionine. Reaction R13363. No gene is listed for this step.
8) L-Cystathionine => L-Homocysteine. L-Cystathionine + H2O <=> L-Homocysteine + Ammonia + Pyruvate (R01286, EC 4.4.1.13). Catalysed by cysteine-S-conjugate beta-lyase: AOA14_06400, AOA14_08410.
9) L-Homocysteine => L-Methionine. 5-Methyltetrahydrofolate + L-Homocysteine <=> Tetrahydrofolate + L-Methionine (R00946, EC 2.1.1.13). Catalysed by 5-methyltetrahydrofolate--homocysteine methyltransferase: AOA14_04710, AOA14_04720. Alternatively: 5-Methyltetrahydropteroyltri-L-glutamate + L-Homocysteine <=> Tetrahydropteroyltri-L-glutamate + L-Methionine (R04405, EC 2.1.1.14). Catalysed by 5-methyltetrahydropteroyltriglutamate--homocysteine methyltransferase: AOA14_11075.

## Reaction sequence 16
1) Chorismate <=> Prephenate (R01715, EC 5.4.99.5). Catalysed by chorismate mutase: AOA14_13175.
2) Prephenate => Phenylpyruvate. Prephenate <=> Phenylpyruvate + H2O + CO2 (R01373, EC 4.2.1.51). Catalysed by prephenate dehydratase: AOA14_11670.
3) Phenylpyruvate => L-Phenylalanine. L-Phenylalanine + 2-Oxoglutarate <=> Phenylpyruvate + L-Glutamate (R00694, EC 2.6.1.1, 2.6.1.9). Catalysed by aspartate aminotransferase: AOA14_05035; histidinol-phosphate aminotransferase: AOA14_07555.

## Reaction sequence 17 (genes listed for only part of it)
1) Pyruvate => (R)-2-Methylmalate. Reaction R07399. No gene is listed for this step.
2) (R)-2-Methylmalate => 2-Methylmaleate. (R)-2-Methylmalate <=> 2-Methylmaleate + H2O (R03896, EC 4.2.1.35). Catalysed by 3-isopropylmalate/(R)-2-methylmalate dehydratase large subunit: AOA14_05280, AOA14_11020; 3-isopropylmalate/(R)-2-methylmalate dehydratase small subunit: AOA14_05285, AOA14_11025.
3) 2-Methylmaleate => D-erythro-3-Methylmalate. 2-Methylmaleate + H2O <=> D-erythro-3-Methylmalate (R03898, EC 4.2.1.35). Catalysed by 3-isopropylmalate/(R)-2-methylmalate dehydratase large subunit: AOA14_05280, AOA14_11020; 3-isopropylmalate/(R)-2-methylmalate dehydratase small subunit: AOA14_05285, AOA14_11025.
4) D-erythro-3-Methylmalate => 2-Oxobutanoate. 2-Oxobutanoate + CO2 + NADH + H+ <=> D-erythro-3-Methylmalate + NAD+ (R00994, EC 1.1.1.85). Catalysed by 3-isopropylmalate dehydrogenase: AOA14_15695.

## Further reactions
* L-Threonine => 2-Oxobutanoate. L-Threonine <=> 2-Oxobutanoate + Ammonia (R00996, EC 4.3.1.19). Catalysed by threonine dehydratase: AOA14_04205, AOA14_16680.
* L-Methionine => S-Adenosyl-L-methionine. Orthophosphate + Diphosphate + S-Adenosyl-L-methionine <=> ATP + L-Methionine + H2O (R00177, EC 2.5.1.6). Catalysed by S-adenosylmethionine synthetase: AOA14_09180.
* S-Adenosyl-L-homocysteine => S-Ribosyl-L-homocysteine. S-Adenosyl-L-homocysteine + H2O <=> S-Ribosyl-L-homocysteine + Adenine (R00194, EC 3.2.2.9). Catalysed by adenosylhomocysteine nucleosidase: AOA14_10870.
* L-Arginine => L-Ornithine + Urea. L-Arginine + H2O <=> L-Ornithine + Urea (R00551, EC 3.5.3.1). Catalysed by arginase: AOA14_18055.
* D-Fructose 1,6-bisphosphate <=> D-Glyceraldehyde 3-phosphate. D-Fructose 1,6-bisphosphate <=> Glycerone phosphate + D-Glyceraldehyde 3-phosphate (R01068, EC 4.1.2.13). Catalysed by fructose-bisphosphate aldolase, class I: AOA14_15230.
* Prephenate => 3-(4-Hydroxyphenyl)pyruvate. Prephenate + NAD+ <=> 3-(4-Hydroxyphenyl)pyruvate + CO2 + NADH + H+ (R01728, EC 1.3.1.12). Catalysed by cyclohexadieny/prephenate dehydrogenase: AOA14_07550.
* 3-(4-Hydroxyphenyl)pyruvate => L-Tyrosine. L-Tyrosine + 2-Oxoglutarate <=> 3-(4-Hydroxyphenyl)pyruvate + L-Glutamate (R00734, EC 2.6.1.1, 2.6.1.9). Catalysed by aspartate aminotransferase: AOA14_05035; histidinol-phosphate aminotransferase: AOA14_07555.
* L-Arogenate => L-Tyrosine. L-Arogenate + NAD+ <=> L-Tyrosine + CO2 + NADH + H+ (R00732, EC 1.3.1.43). Catalysed by cyclohexadieny/prephenate dehydrogenase: AOA14_07550.
* L-Arogenate => L-Phenylalanine. L-Arogenate <=> L-Phenylalanine + H2O + CO2 (R00691, EC 4.2.1.51). Catalysed by prephenate dehydratase: AOA14_11670.
* D-Ribose 5-phosphate => 5-Phospho-alpha-D-ribose 1-diphosphate. ATP + D-Ribose 5-phosphate <=> AMP + 5-Phospho-alpha-D-ribose 1-diphosphate (R01049, EC 2.7.6.1). Catalysed by ribose-phosphate pyrophosphokinase: AOA14_07715.
* L-Aspartate 4-semialdehyde => L-2,4-Diaminobutanoate. L-Glutamate + L-Aspartate 4-semialdehyde <=> 2-Oxoglutarate + L-2,4-Diaminobutanoate (R06977, EC 2.6.1.76). Catalysed by diaminobutyrate-2-oxoglutarate transaminase: AOA14_07650.
* 3-Methyl-2-oxobutanoic acid => alpha-Isopropylmalate. alpha-Isopropylmalate + CoA <=> Acetyl-CoA + 3-Methyl-2-oxobutanoic acid + H2O (R01213, EC 2.3.3.13). Catalysed by 2-isopropylmalate synthase: AOA14_17355.
* alpha-Isopropylmalate => (2R,3S)-3-Isopropylmalate. (2R,3S)-3-Isopropylmalate <=> alpha-Isopropylmalate (R10170, EC 4.2.1.33). Catalysed by 3-isopropylmalate/(R)-2-methylmalate dehydratase large subunit: AOA14_05280, AOA14_11020; 3-isopropylmalate/(R)-2-methylmalate dehydratase small subunit: AOA14_05285, AOA14_11025.
* (2R,3S)-3-Isopropylmalate => 4-Methyl-2-oxopentanoate. (2R,3S)-3-Isopropylmalate + NAD+ <=> 4-Methyl-2-oxopentanoate + CO2 + NADH + H+ (R10052, EC 1.1.1.85). Catalysed by 3-isopropylmalate dehydrogenase: AOA14_15695.
* L-Aspartate <=> Oxaloacetate. L-Aspartate + 2-Oxoglutarate <=> Oxaloacetate + L-Glutamate (R00355, EC 2.6.1.1). Catalysed by aspartate aminotransferase: AOA14_05035.
* L-Aspartate => L-Asparagine. ATP + L-Aspartate + L-Glutamine + H2O <=> AMP + Diphosphate + L-Asparagine + L-Glutamate (R00578, EC 6.3.5.4). Catalysed by asparagine synthase (glutamine-hydrolysing): AOA14_08590, AOA14_12005, AOA14_13560.
* L-Glutamate => L-Glutamine. ATP + L-Glutamate + Ammonia <=> ADP + Orthophosphate + L-Glutamine (R00253, EC 6.3.1.2). Catalysed by glutamine synthetase: glnA (AOA14_02605), AOA14_13865, AOA14_13880.
* L-Glutamine => L-Glutamate. 2 L-Glutamate + NADP+ <=> L-Glutamine + 2-Oxoglutarate + NADPH + H+ (R00114, EC 1.4.1.13). Catalysed by glutamate synthase (NADPH) large chain: AOA14_01365; glutamate synthase (NADPH) small chain: AOA14_01355.
* L-Threonine <=> Glycine. L-Threonine <=> Glycine + Acetaldehyde (R00751, EC 4.1.2.48). Catalysed by threonine aldolase: AOA14_12270.
* Glycine <=> L-Serine. 5,10-Methylenetetrahydrofolate + Glycine + H2O <=> Tetrahydrofolate + L-Serine (R00945, EC 2.1.2.1). Catalysed by glycine hydroxymethyltransferase: glyA (AOA14_14150).
* L-Serine => Pyruvate. L-Serine <=> Pyruvate + Ammonia (R00220, EC 4.3.1.17, 4.3.1.19). Catalysed by L-serine dehydratase: AOA14_04055; threonine dehydratase: AOA14_04205, AOA14_16680.
* (S)-1-Pyrroline-5-carboxylate => L-Proline. L-Proline + NAD+ <=> (S)-1-Pyrroline-5-carboxylate + NADH + H+ (R01248, EC 1.5.1.2). Catalysed by pyrroline-5-carboxylate reductase: AOA14_04670.
* O-Phospho-L-serine => L-Cysteine. O-Phospho-L-serine + Hydrogen sulfide <=> L-Cysteine + Orthophosphate (R07274, EC 2.5.1.47). Catalysed by cysteine synthase: AOA14_01990, AOA14_15025.
* L-Phenylalanine => L-Tyrosine. Tetrahydrobiopterin + L-Phenylalanine + Oxygen <=> Dihydrobiopterin + L-Tyrosine + H2O (R01795, EC 1.14.16.1). Catalysed by phenylalanine-4-hydroxylase: AOA14_05355.
* L-Histidinol => L-Histidine. L-Histidinol + 2 NAD+ + H2O <=> L-Histidine + 2 NADH + 2 H+ (R01158, EC 1.1.1.23). Catalysed by histidinol dehydrogenase: AOA14_00260.
* L-Leucine <=> 4-Methyl-2-oxopentanoate. L-Leucine + 2-Oxoglutarate <=> 4-Methyl-2-oxopentanoate + L-Glutamate (R01090, EC 2.6.1.42). Catalysed by branched-chain amino acid aminotransferase: AOA14_04660, AOA14_14780.

Name of this pathway: Biosynthesis of amino acids - Sphingopyxis terrae subsp. terrae
KEGG pathway ster01230
Class: Pathway map

## Modules complete in this genome
* Valine/isoleucine biosynthesis, pyruvate => valine / 2-oxobutanoate => isoleucine (M00019)
* Serine biosynthesis, glycerate-3P => serine (M00020)
* Cysteine biosynthesis, serine => cysteine (M00021)
* Shikimate pathway, phosphoenolpyruvate + erythrose-4P => chorismate (M00022)
* Tryptophan biosynthesis, chorismate => tryptophan (M00023)
* Histidine biosynthesis, PRPP => histidine (M00026)
* Ornithine biosynthesis, glutamate => ornithine (M00028)
* Citrate cycle, first carbon oxidation, oxaloacetate => 2-oxoglutarate (M00010)
* Glycolysis, core module involving three-carbon compounds (M00002)
* PRPP biosynthesis, ribose-5P => PRPP (M00005)
* Pentose phosphate pathway, non-oxidative phase, fructose-6P => ribose-5P (M00007)
* Proline biosynthesis, glutamate => proline (M00015)
* Lysine biosynthesis, succinyl-DAP pathway, aspartate => lysine (M00016)
* Threonine biosynthesis, aspartate => homoserine => threonine (M00018)
* Isoleucine biosynthesis, threonine => 2-oxobutanoate => isoleucine (M00570)
* Leucine biosynthesis, 2-oxoisovalerate => 2-oxoisocaproate (M00432)
* Arginine biosynthesis, ornithine => arginine (M00844)
